Pathway: Metabolic pathways - Burkholderia oklahomensis EO147 (part 6 of 10)
KEGG pathway bok01100
Organism: Burkholderia oklahomensis EO147 (Prokaryotes > Bacteria > Betaproteobacteria > Burkholderia)
Projected from a reference pathway through KEGG orthologs, so not all of it need apply to this organism.

[CDP-Tyv biosynthesis, Glc-1P => CDP-Par => CDP-Tyv (module M01029, partly present)]
(3) CDP-4-dehydro-6-deoxy-D-glucose <=> CDP-4-dehydro-3,6-dideoxy-D-glucose. CDP-4-dehydro-3,6-dideoxy-D-glucose + NAD+ + H2O <=> CDP-4-dehydro-6-deoxy-D-glucose + NADH + H+ (R03391, EC 1.17.1.1). Catalysed by CDP-4-dehydro-6-deoxyglucose reductase, E3: DM82_320; CDP-4-dehydro-6-deoxyglucose reductase, E1: ddhC (DM82_4500). Alternatively: CDP-4-dehydro-3,6-dideoxy-D-glucose + NADP+ + H2O <=> CDP-4-dehydro-6-deoxy-D-glucose + NADPH + H+ (R03392, EC 1.17.1.1). Catalysed by CDP-4-dehydro-6-deoxyglucose reductase, E3: DM82_320; CDP-4-dehydro-6-deoxyglucose reductase, E1: ddhC.
(4) CDP-4-dehydro-3,6-dideoxy-D-glucose <=> CDP-3,6-dideoxy-D-glucose. Reaction R04265. No gene is listed for this step.
(5) CDP-3,6-dideoxy-D-glucose <=> CDP-3,6-dideoxy-D-mannose. Reaction R04266. No gene is listed for this step.

[GABA (gamma-Aminobutyrate) shunt (module M00027, partly present)]
(1) L-Glutamate <=> 4-Aminobutanoate. Reaction R00261. No gene is listed for this step.
(2) 4-Aminobutanoate <=> Succinate semialdehyde. 4-Aminobutanoate + 2-Oxoglutarate <=> Succinate semialdehyde + L-Glutamate (R01648, EC 2.6.1.19). Catalysed by 4-aminobutyrate aminotransferase: gabT (DM82_4283); 5-aminovalerate/4-aminobutyrate aminotransferase: gabT.
(3) Succinate semialdehyde <=> Succinate. Succinate semialdehyde + NAD+ + H2O <=> Succinate + NADH + H+ (R00713, EC 1.2.1.16). Catalysed by succinate-semialdehyde dehydrogenase / glutarate-semialdehyde dehydrogenase: DM82_3950, gabD. Alternatively: Succinate semialdehyde + NADP+ + H2O <=> Succinate + NADPH + H+ (R00714, EC 1.2.1.16, 1.2.1.79). Catalysed by succinate-semialdehyde dehydrogenase / glutarate-semialdehyde dehydrogenase: DM82_3950, gabD.

[Methionine degradation (module M00035, partly present)]
(1) L-Methionine <=> S-Adenosyl-L-methionine. Orthophosphate + Diphosphate + S-Adenosyl-L-methionine <=> ATP + L-Methionine + H2O (R00177, EC 2.5.1.6). Catalysed by S-adenosylmethionine synthetase: metK (DM82_3398).
(2) S-Adenosyl-L-methionine <=> S-Adenosyl-L-homocysteine. S-Adenosyl-L-methionine + DNA cytosine <=> S-Adenosyl-L-homocysteine + 5-Methylcytosine in DNA (R04858, EC 2.1.1.37). Catalysed by DNA (cytosine-5)-methyltransferase 1: dcm (DM82_3258).
(3) S-Adenosyl-L-homocysteine <=> L-Homocysteine. S-Adenosyl-L-homocysteine + H2O <=> Adenosine + L-Homocysteine (R00192, EC 3.13.2.1). Catalysed by adenosylhomocysteinase: ahcY (DM82_2992).
(4) L-Serine + L-Homocysteine <=> L-Cystathionine. Reaction R01290. No gene is listed for this step.

[Polyamine biosynthesis, arginine => agmatine => putrescine => spermidine (module M00133, partly present)]
(1) L-Arginine <=> Agmatine. L-Arginine <=> Agmatine + CO2 (R00566, EC 4.1.1.19). Catalysed by arginine decarboxylase: DM82_435.
(2) Agmatine <=> Putrescine. Agmatine + H2O <=> Putrescine + Urea (R01157, EC 3.5.3.11). Catalysed by agmatinase: speB (DM82_4573).
(3) New starting compound: S-Adenosyl-L-methionine <=> S-Adenosylmethioninamine. Reaction R00178. No gene is listed for this step.
(4) S-Adenosylmethioninamine + Putrescine <=> Spermidine. S-Adenosylmethioninamine + Putrescine <=> 5'-Methylthioadenosine + Spermidine (R01920, EC 2.5.1.16). Catalysed by spermidine synthase: DM82_2616, DM82_5323.

[GABA biosynthesis, prokaryotes, putrescine => GABA (module M00136, partly present)]
(1) Putrescine <=> gamma-L-Glutamylputrescine. Reaction R07414. No gene is listed for this step.
(2) gamma-L-Glutamylputrescine <=> gamma-Glutamyl-gamma-aminobutyraldehyde. gamma-L-Glutamylputrescine + H2O + Oxygen <=> gamma-Glutamyl-gamma-aminobutyraldehyde + Ammonia + Hydrogen peroxide (R07415, EC 1.4.3.-). Catalysed by gamma-glutamylputrescine oxidase: DM82_4556, DM82_5646.
(3) gamma-Glutamyl-gamma-aminobutyraldehyde <=> 4-(L-gamma-Glutamylamino)butanoate. gamma-Glutamyl-gamma-aminobutyraldehyde + NAD+ + H2O <=> 4-(L-gamma-Glutamylamino)butanoate + NADH + H+ (R07417, EC 1.2.1.99). Catalysed by 4-(gamma-glutamylamino)butanal dehydrogenase: DM82_4572. Alternatively: gamma-Glutamyl-gamma-aminobutyraldehyde + NADP+ + H2O <=> 4-(L-gamma-Glutamylamino)butanoate + NADPH + H+ (R07418, EC 1.2.1.99). Catalysed by 4-(gamma-glutamylamino)butanal dehydrogenase: DM82_4572.
(4) 4-(L-gamma-Glutamylamino)butanoate <=> 4-Aminobutanoate. Reaction R07419. No gene is listed for this step.

[C1-unit interconversion, prokaryotes (module M00140, partly present)]
(1) Tetrahydrofolate <=> 5,10-Methylenetetrahydrofolate. Reaction R00945 (DM82_2426, glyA2), as in step 4 of module M00975.
(2) 5,10-Methylenetetrahydrofolate <=> 5,10-Methenyltetrahydrofolate. 5,10-Methylenetetrahydrofolate + NADP+ <=> 5,10-Methenyltetrahydrofolate + NADPH (R01220, EC 1.5.1.5). Catalysed by methylenetetrahydrofolate dehydrogenase (NADP+) / methenyltetrahydrofolate cyclohydrolase: DM82_1907.
(3) 5,10-Methenyltetrahydrofolate <=> 10-Formyltetrahydrofolate. 5,10-Methenyltetrahydrofolate + H2O <=> 10-Formyltetrahydrofolate + H+ (R01655, EC 3.5.4.9). Catalysed by methylenetetrahydrofolate dehydrogenase (NADP+) / methenyltetrahydrofolate cyclohydrolase: DM82_1907.
(4) 10-Formyltetrahydrofolate <=> Tetrahydrofolate. Reaction R00943. No gene is listed for this step.

[Isoleucine biosynthesis, pyruvate => 2-oxobutanoate (module M00535, partly present)]
(1) Pyruvate <=> (R)-2-Methylmalate. Reaction R07399. No gene is listed for this step.
(2) (R)-2-Methylmalate <=> 2-Methylmaleate. (R)-2-Methylmalate <=> 2-Methylmaleate + H2O (R03896, EC 4.2.1.35). Catalysed by 3-isopropylmalate/(R)-2-methylmalate dehydratase large subunit: leuC; 3-isopropylmalate/(R)-2-methylmalate dehydratase small subunit: leuD.
(3) 2-Methylmaleate <=> D-erythro-3-Methylmalate. 2-Methylmaleate + H2O <=> D-erythro-3-Methylmalate (R03898, EC 4.2.1.35). Catalysed by 3-isopropylmalate/(R)-2-methylmalate dehydratase large subunit: leuC; 3-isopropylmalate/(R)-2-methylmalate dehydratase small subunit: leuD.
(4) D-erythro-3-Methylmalate <=> 2-Oxobutanoate. 2-Oxobutanoate + CO2 + NADH + H+ <=> D-erythro-3-Methylmalate + NAD+ (R00994, EC 1.1.1.85). Catalysed by 3-isopropylmalate dehydrogenase: leuB.

[Und-P-alpha-L-Ara4N biosynthesis, UDP-Glc => UDP-L-Ara4FN => Und-P-alpha-L-Ara4N (module M00761, partly present)]
(1) UDP-glucose <=> UDP-glucuronate. Reaction R00286 (DM82_2136, DM82_6109), as in step 1 of module M00999.
(2) UDP-glucuronate <=> UDP-L-Ara4O. Reaction R07658. No gene is listed for this step.
(3) UDP-L-Ara4O <=> UDP-L-Ara4N. Reaction R07659. No gene is listed for this step.
(4) UDP-L-Ara4N <=> UDP-L-Ara4FN. Reaction R07660. No gene is listed for this step.
(5) UDP-L-Ara4FN <=> Undecaprenyl phosphate alpha-L-Ara4FN. UDP-L-Ara4FN + di-trans,poly-cis-Undecaprenyl phosphate <=> Undecaprenyl phosphate alpha-L-Ara4FN + UDP (R07661, EC 2.4.2.53). Catalysed by undecaprenyl-phosphate 4-deoxy-4-formamido-L-arabinose transferase: DM82_1541.
(6) Undecaprenyl phosphate alpha-L-Ara4FN <=> Undecaprenyl phosphate alpha-L-Ara4N. Undecaprenyl phosphate alpha-L-Ara4FN + H2O <=> Undecaprenyl phosphate alpha-L-Ara4N + Formate (R07662, EC 3.5.1.-). Catalysed by undecaprenyl phosphate-alpha-L-ara4FN deformylase: DM82_1544.

[C10-C20 isoprenoid biosynthesis, bacteria (module M00364, partly present)]
(1) Dimethylallyl diphosphate + Isopentenyl diphosphate <=> Geranyl diphosphate. Dimethylallyl diphosphate + Isopentenyl diphosphate <=> Diphosphate + Geranyl diphosphate (R01658, EC 2.5.1.1). Catalysed by farnesyl diphosphate synthase: DM82_5425, DM82_6038.
(2) Geranyl diphosphate + Isopentenyl diphosphate <=> trans,trans-Farnesyl diphosphate. Geranyl diphosphate + Isopentenyl diphosphate <=> Diphosphate + trans,trans-Farnesyl diphosphate (R02003, EC 2.5.1.10). Catalysed by farnesyl diphosphate synthase: DM82_5425, DM82_6038.
(3) trans,trans-Farnesyl diphosphate + Isopentenyl diphosphate <=> Geranylgeranyl diphosphate. Reaction R02061. No gene is listed for this step.

[Galactose degradation, Leloir pathway, galactose => alpha-D-glucose-1P (module M00632, partly present)]
(1) D-Galactose <=> alpha-D-Galactose (R10619, EC 5.1.3.3). Catalysed by aldose 1-epimerase: DM82_2627.
(2) alpha-D-Galactose <=> alpha-D-Galactose 1-phosphate. Reaction R01092. No gene is listed for this step.
(3) alpha-D-Galactose 1-phosphate + UDP-glucose <=> UDP-alpha-D-galactose + D-Glucose 1-phosphate. Reaction R00955. No gene is listed for this step.
(4) UDP-alpha-D-galactose <=> UDP-glucose. UDP-glucose <=> UDP-alpha-D-galactose (R00291, EC 5.1.3.2). Catalysed by UDP-glucose 4-epimerase: galE (DM82_2332).

[GDP-DDmanHep biosynthesis, sedoheptulose-7P => GDP-DDmanHep (module M01028, partly present)]
(1) Sedoheptulose 7-phosphate <=> D-glycero-alpha-D-manno-Heptose 7-phosphate (R09769, EC 5.3.1.28). Catalysed by D-sedoheptulose 7-phosphate isomerase: DM82_2975.
(2) D-glycero-alpha-D-manno-Heptose 7-phosphate <=> D-glycero-alpha-D-manno-Heptose 1,7-bisphosphate. Reaction R09770. No gene is listed for this step.
(3) D-glycero-alpha-D-manno-Heptose 1,7-bisphosphate <=> D-glycero-alpha-D-manno-Heptose 1-phosphate. D-glycero-alpha-D-manno-Heptose 1,7-bisphosphate + H2O <=> D-glycero-alpha-D-manno-Heptose 1-phosphate + Orthophosphate (R09771, EC 3.1.3.83). Catalysed by D-glycero-D-manno-heptose 1,7-bisphosphate phosphatase: DM82_94.
(4) D-glycero-alpha-D-manno-Heptose 1-phosphate <=> GDP-D-glycero-alpha-D-manno-heptose. Reaction R09772. No gene is listed for this step.

[Dimethylsulfoniopropionate (DMSP) degradation, demethylation pathway, DMSP => methanethiol (module M00990, partly present)]
(1) S,S-Dimethyl-beta-propiothetin <=> 3-(Methylthio)propanoate. Reaction R10333. No gene is listed for this step.
(2) 3-(Methylthio)propanoate <=> 3-(Methylthio)propanoyl-CoA. ATP + 3-(Methylthio)propanoate + CoA <=> AMP + Diphosphate + 3-(Methylthio)propanoyl-CoA (R10820, EC 6.2.1.44). Catalysed by 3-(methylthio)propionyl---CoA ligase: DM82_1598, DM82_4827.
(3) 3-(Methylthio)propanoyl-CoA <=> 3-(Methylthio)acryloyl-CoA. 3-(Methylthio)propanoyl-CoA + Acceptor <=> 3-(Methylthio)acryloyl-CoA + Reduced acceptor (R11130, EC 1.3.99.41). Catalysed by 3-(methylsulfanyl)propanoyl-CoA dehydrogenase: DM82_2123, DM82_76.
(4) 3-(Methylthio)acryloyl-CoA <=> Methanethiol + Acetaldehyde. Reaction R10936. No gene is listed for this step.

[Further reactions]
(25R)-3alpha,7alpha,12alpha-Trihydroxy-5beta-cholestan-26-oyl-CoA <=> (25S)-3alpha,7alpha,12alpha-Trihydroxy-5beta-cholestan-26-oyl-CoA (R08734, EC 5.1.99.4). Catalysed by alpha-methylacyl-CoA racemase: DM82_3223.
(25R)-3alpha,7alpha-Dihydroxy-5beta-cholestanoyl-CoA <=> (25S)-3alpha,7alpha-Dihydroxy-5beta-cholestanoyl-CoA (R08739, EC 5.1.99.4). Catalysed by alpha-methylacyl-CoA racemase: DM82_3223.
3-Oxopropanoate <=> 3-Hydroxypropanoate. 3-Hydroxypropanoate + NADP+ <=> 3-Oxopropanoate + NADPH + H+ (R09289, EC 1.1.1.-). Catalysed by 3-hydroxypropanoate dehydrogenase: DM82_5063; 3-hydroxy acid dehydrogenase / malonic semialdehyde reductase: DM82_2427.
3-Hydroxypropionyl-CoA <=> Propenoyl-CoA. 3-Hydroxypropionyl-CoA <=> Propenoyl-CoA + H2O (R03045, EC 4.2.1.17). Catalysed by enoyl-CoA hydratase: DM82_2716; 3-hydroxyacyl-CoA dehydrogenase / enoyl-CoA hydratase / 3-hydroxybutyryl-CoA epimerase: DM82_3222.
3-Methylfumaryl-CoA <=> (3S)-Citramalyl-CoA. 3-Methylfumaryl-CoA + H2O <=> (3S)-Citramalyl-CoA (R09282, EC 4.2.1.153). Catalysed by 3-methylfumaryl-CoA hydratase: DM82_902.
trans,trans-Farnesyl diphosphate <=> Presqualene diphosphate. 2 trans,trans-Farnesyl diphosphate <=> Diphosphate + Presqualene diphosphate (R00702, EC 2.5.1.21). Catalysed by farnesyl-diphosphate farnesyltransferase: DM82_4236.
Presqualene diphosphate <=> Squalene. Presqualene diphosphate + NADPH + H+ <=> Diphosphate + Squalene + NADP+ (R02872, EC 2.5.1.21). Catalysed by farnesyl-diphosphate farnesyltransferase: DM82_4236.
2-Hydroxymuconate <=> gamma-Oxalocrotonate (R03966, EC 5.3.2.6). Catalysed by 4-oxalocrotonate tautomerase: DM82_4204, DM82_6063, dmpI (DM82_6329).
4-Hydroxy-2-oxopentanoate <=> Pyruvate + Acetaldehyde. Acetaldehyde + Pyruvate <=> 4-Hydroxy-2-oxopentanoate (R00750, EC 4.1.3.39). Catalysed by 4-hydroxy 2-oxovalerate aldolase: dmpG (DM82_6079).
Acetaldehyde <=> Acetyl-CoA. Acetaldehyde + CoA + NAD+ <=> Acetyl-CoA + NADH + H+ (R00228, EC 1.2.1.10). Catalysed by acetaldehyde dehydrogenase: DM82_6080.
2-Hydroxy-5-methyl-cis,cis-muconate <=> 2-Oxo-5-methyl-cis-muconate (R05389, EC 5.3.2.6). Catalysed by 4-oxalocrotonate tautomerase: DM82_4204, DM82_6063, dmpI.
3-Oxo-OPC8-CoA <=> OPC6-CoA. OPC6-CoA + Acetyl-CoA <=> CoA + 3-Oxo-OPC8-CoA (R07891, EC 2.3.1.16). Catalysed by acetyl-CoA acyltransferase: DM82_1595, DM82_2719, DM82_78.
3-Oxo-OPC6-CoA <=> OPC4-CoA. OPC4-CoA + Acetyl-CoA <=> CoA + 3-Oxo-OPC6-CoA (R07895, EC 2.3.1.16). Catalysed by acetyl-CoA acyltransferase: DM82_1595, DM82_2719, DM82_78.
3-Oxo-OPC4-CoA <=> (+)-7-Isojasmonic acid CoA. (+)-7-Isojasmonic acid CoA + Acetyl-CoA <=> CoA + 3-Oxo-OPC4-CoA (R07899, EC 2.3.1.16). Catalysed by acetyl-CoA acyltransferase: DM82_1595, DM82_2719, DM82_78.
2-Oxoglutarate + Acetyl-CoA <=> (R)-2-Hydroxybutane-1,2,4-tricarboxylate. Acetyl-CoA + H2O + 2-Oxoglutarate <=> (R)-2-Hydroxybutane-1,2,4-tricarboxylate + CoA (R00271, EC 2.3.3.14). Catalysed by homocitrate synthase NifV: DM82_5473.
Acetoacetyl-CoA <=> (R)-3-Hydroxybutanoyl-CoA. (R)-3-Hydroxybutanoyl-CoA + NADP+ <=> Acetoacetyl-CoA + NADPH + H+ (R01977, EC 1.1.1.36). Catalysed by acetoacetyl-CoA reductase: phbB-1 (DM82_1468), phbB (DM82_6206).
2-Oxoglutarate <=> L-Glutamate. L-Glutamate + NADP+ + H2O <=> 2-Oxoglutarate + Ammonia + NADPH + H+ (R00248, EC 1.4.1.13, 1.4.1.3). Catalysed by glutamate dehydrogenase (NAD(P)+): DM82_2587; glutamate synthase (NADPH) large chain: DM82_2860; glutamate synthase (NADPH) small chain: gltD (DM82_2859).
D-Erythrose 4-phosphate + Glycerone phosphate <=> Sedoheptulose 1,7-bisphosphate. Sedoheptulose 1,7-bisphosphate <=> Glycerone phosphate + D-Erythrose 4-phosphate (R01829, EC 4.1.2.13). Catalysed by fructose-bisphosphate aldolase, class II: fba.
5'-Methylthioadenosine <=> 5-Methylthio-D-ribose. 5'-Methylthioadenosine + H2O <=> Adenine + 5-Methylthio-D-ribose (R01401, EC 3.2.2.9). Catalysed by adenosylhomocysteine nucleosidase: mtnN (DM82_964).
5'-Methylthioadenosine <=> S-Methyl-5-thio-D-ribose 1-phosphate. 5'-Methylthioadenosine + Orthophosphate <=> Adenine + S-Methyl-5-thio-D-ribose 1-phosphate (R01402, EC 2.4.2.28). Catalysed by purine-nucleoside/S-methyl-5'-thioadenosine phosphorylase / adenosine deaminase: DM82_1471.
4-Methylthio-2-oxobutanoic acid <=> L-Methionine. 4-Methylthio-2-oxobutanoic acid + L-Glutamate <=> L-Methionine + 2-Oxoglutarate (R07396, EC 2.6.1.57). Catalysed by aromatic-amino-acid transaminase: tyrB, DM82_4454, DM82_4930.
Geranylgeranyl diphosphate <=> Prephytoene diphosphate. 2 Geranylgeranyl diphosphate <=> Diphosphate + Prephytoene diphosphate (R02065, EC 2.5.1.32). Catalysed by 15-cis-phytoene synthase: hpnD (DM82_1640).
Prephytoene diphosphate <=> 15-cis-Phytoene. Prephytoene diphosphate <=> Diphosphate + 15-cis-Phytoene (R04218, EC 2.5.1.32). Catalysed by 15-cis-phytoene synthase: hpnD.
(S)-3-Hydroxy-3-methylglutaryl-CoA <=> (R)-Mevalonate. (R)-Mevalonate + CoA + 2 NADP+ <=> (S)-3-Hydroxy-3-methylglutaryl-CoA + 2 NADPH + 2 H+ (R02082, EC 1.1.1.34). Catalysed by hydroxymethylglutaryl-CoA reductase (NADPH): DM82_1348.
trans-Anhydromevalonate 5-phosphate <=> Isopentenyl phosphate. trans-Anhydromevalonate 5-phosphate <=> Isopentenyl phosphate + CO2 (R12895, EC 4.1.1.126). Catalysed by flavin prenyltransferase: DM82_2754.
Chorismate <=> Isochorismate (R01717, EC 5.4.4.2). Catalysed by salicylate biosynthesis isochorismate synthase: DM82_4684.
D-Lysine <=> 6-Amino-2-oxohexanoate (R13034). Catalysed by D-lysine oxidase: DM82_4677.
Delta1-Piperideine-2-carboxylate <=> L-Pipecolate. L-Pipecolate + NADP+ <=> Delta1-Piperideine-2-carboxylate + NADPH + H+ (R02203, EC 1.5.1.1, 1.5.1.21). Catalysed by delta1-piperideine-2-carboxylate reductase: DM82_4397; 1-piperideine-2-carboxylate/1-pyrroline-2-carboxylate reductase [NAD(P)H]: DM82_5110.
L-2-Aminoadipate 6-semialdehyde <=> L-2-Aminoadipate (R13037). Catalysed by L-aminoadipate-semialdehyde dehydrogenase: DM82_5641.
L-2-Aminoadipate <=> 2-Oxoadipate. L-2-Aminoadipate + 2-Oxoglutarate <=> 2-Oxoadipate + L-Glutamate (R01939, EC 2.6.1.39). Catalysed by 2-aminoadipate transaminase: DM82_509, DM82_5642, DM82_844.
Hydroxypyruvate <=> D-Glycerate. D-Glycerate + NAD+ <=> Hydroxypyruvate + NADH + H+ (R01388, EC 1.1.1.81). Catalysed by glyoxylate/hydroxypyruvate/2-ketogluconate reductase: ghrB (DM82_1405), DM82_2079; glyoxylate/hydroxypyruvate reductase: DM82_3555, DM82_857.
D-Glycerate <=> 2-Phospho-D-glycerate. D-Glycerate + ATP <=> 2-Phospho-D-glycerate + ADP (R08572, EC 2.7.1.165). Catalysed by glycerate 2-kinase: DM82_1621, garK (DM82_3848).
2-Phosphoglycolate <=> Glycolate. 2-Phosphoglycolate + H2O <=> Glycolate + Orthophosphate (R01334, EC 3.1.3.18). Catalysed by phosphoglycolate phosphatase: DM82_2070, gph (DM82_2727), DM82_5511.
Glycolate + Oxygen <=> Glyoxylate + Hydrogen peroxide (R00475, EC 1.1.3.15). Catalysed by glycolate dehydrogenase FAD-linked subunit: DM82_2515, glcD (DM82_4408); glycolate dehydrogenase FAD-binding subunit: DM82_2516, DM82_4409; glycolate dehydrogenase iron-sulfur subunit: DM82_2517, DM82_4410.
Glyoxylate + L-Glutamate <=> 2-Oxoglutarate + Glycine. Glycine + 2-Oxoglutarate <=> Glyoxylate + L-Glutamate (R00372, EC 2.6.1.-). Catalysed by 2-aminoadipate transaminase: DM82_509, DM82_5642, DM82_844.
Glyoxylate <=> Glycine. L-Alanine + Glyoxylate <=> Pyruvate + Glycine (R00369, EC 2.6.1.-). Catalysed by 2-aminoadipate transaminase: DM82_509, DM82_5642, DM82_844.
Hydroxypyruvate <=> D-Glycerate. D-Glycerate + NADP+ <=> Hydroxypyruvate + NADPH + H+ (R01392, EC 1.1.1.79, 1.1.1.81). Catalysed by glyoxylate/hydroxypyruvate/2-ketogluconate reductase: ghrB, DM82_2079; glyoxylate/hydroxypyruvate reductase: DM82_3555, DM82_857.
alpha-D-Sedoheptulopyranose 7-phosphate <=> 2-epi-5-epi-Valiolone. alpha-D-Sedoheptulopyranose 7-phosphate <=> 2-epi-5-epi-Valiolone + Orthophosphate (R10937, EC 4.2.3.152). Catalysed by 2-epi-5-epi-valiolone synthase: DM82_5622.
D-Ribulose 1-phosphate <=> Glycerone phosphate. D-Ribulose 1-phosphate <=> Glycerone phosphate + Glycolaldehyde (R12696, EC 4.1.2.17). Catalysed by L-fuculose-phosphate aldolase: DM82_341.
Demethylmenaquinol <=> Menaquinol. Demethylmenaquinol + S-Adenosyl-L-methionine <=> Menaquinol + S-Adenosyl-L-homocysteine (R09736, EC 2.1.1.163). Catalysed by demethylmenaquinone methyltransferase / 2-methoxy-6-polyprenyl-1,4-benzoquinol methylase: DM82_65.
Xylitol <=> D-Xylulose. Xylitol + NAD+ <=> D-Xylulose + NADH + H+ (R01896, EC 1.1.1.9). Catalysed by D-xylulose reductase: DM82_5405.
D-Xylulose <=> D-Xylulose 5-phosphate. ATP + D-Xylulose <=> ADP + D-Xylulose 5-phosphate (R01639, EC 2.7.1.17). Catalysed by xylulokinase: DM82_210, xylB (DM82_228), xylB (DM82_5408), DM82_6345.
trans-Cinnamate <=> cis-3-(3-Carboxyethenyl)-3,5-cyclohexadiene-1,2-diol. trans-Cinnamate + Oxygen + NADH + H+ <=> cis-3-(3-Carboxyethenyl)-3,5-cyclohexadiene-1,2-diol + NAD+ (R06783, EC 1.14.12.19). Catalysed by 3-phenylpropionate/trans-cinnamate dioxygenase ferredoxin reductase component: DM82_5079; 3-phenylpropionate/trans-cinnamate dioxygenase ferredoxin component: DM82_5067.
trans-3-Hydroxycinnamate <=> trans-2,3-Dihydroxycinnamate. trans-3-Hydroxycinnamate + Oxygen + NADH + H+ <=> trans-2,3-Dihydroxycinnamate + H2O + NAD+ (R06787, EC 1.14.13.127). Catalysed by 3-(3-hydroxy-phenyl)propionate hydroxylase: DM82_1354, DM82_2409.
p-Tolualdehyde <=> Toluate. p-Tolualdehyde + NADP+ + H2O <=> Toluate + NADPH + H+ (R05289, EC 1.2.1.28). Catalysed by benzaldehyde dehydrogenase (NAD): DM82_232.
2-Methylbenzaldehyde <=> o-Toluate. 2-Methylbenzaldehyde + NADP+ + H2O <=> o-Toluate + NADPH + H+ (R05663, EC 1.2.1.28). Catalysed by benzaldehyde dehydrogenase (NAD): DM82_232.
3-Methylbenzaldehyde <=> m-Methylbenzoate. 3-Methylbenzaldehyde + NADP+ + H2O <=> m-Methylbenzoate + NADPH + H+ (R05664, EC 1.2.1.28). Catalysed by benzaldehyde dehydrogenase (NAD): DM82_232.
Tetracycline <=> Chlortetracycline. Tetracycline + FADH2 + Cl- + Oxygen + H+ <=> Chlortetracycline + FAD + 2 H2O (R11478, EC 1.14.19.49). Catalysed by tetracycline 7-halogenase / FADH2 O2-dependent halogenase: DM82_2185, DM82_6304.
3,4-Dihydroxy-L-phenylalanine <=> 4,5-seco-Dopa. 3,4-Dihydroxy-L-phenylalanine + Oxygen <=> 4,5-seco-Dopa (R08836, EC 1.13.11.-). Catalysed by 4,5-DOPA dioxygenase extradiol: DM82_2755.
Coproporphyrin III <=> Fe-coproporphyrin III. Fe-coproporphyrin III + 2 H+ <=> Coproporphyrin III + Fe2+ (R11329, EC 4.99.1.9). Catalysed by protoporphyrin/coproporphyrin ferrochelatase: hemH.
Pyruvate <=> L-Alanine. L-Alanine + 2-Oxoglutarate <=> Pyruvate + L-Glutamate (R00258, EC 2.6.1.2). Catalysed by alanine-synthesizing transaminase: DM82_1536.
N-Acetyl-L-citrulline <=> L-Citrulline. N-Acetyl-L-citrulline + H2O <=> Acetate + L-Citrulline (R09107, EC 3.5.1.16). Catalysed by acetylornithine deacetylase: argE.
Anthraniloyl-CoA <=> 2-Methylquinolin-4-ol. Anthraniloyl-CoA + 2 Malonyl-CoA <=> 2-Methylquinolin-4-ol + 3 CO2 + 3 CoA (R12049, EC 2.3.1.-). Catalysed by acyl carrier protein: acpP (DM82_2059), DM82_2180, DM82_5834.
Indoleglycerol phosphate <=> Indole. Indoleglycerol phosphate <=> Indole + D-Glyceraldehyde 3-phosphate (R02340, EC 4.2.1.20). Catalysed by tryptophan synthase alpha chain: trpA; tryptophan synthase beta chain: trpB.
Acetate <=> Acetyl-CoA. ATP + Acetate + CoA <=> AMP + Diphosphate + Acetyl-CoA (R00235, EC 6.2.1.1). Catalysed by acetyl-CoA synthetase: acs (DM82_4474), DM82_4713, DM82_820.
L-Gulonate <=> L-Gulono-1,4-lactone. L-Gulono-1,4-lactone + H2O <=> L-Gulonate (R02933, EC 3.1.1.17). Catalysed by gluconolactonase: DM82_3919.
5,10-Methylenetetrahydrofolate <=> 5-Methyltetrahydrofolate. 5-Methyltetrahydrofolate + NAD+ <=> 5,10-Methylenetetrahydrofolate + NADH + H+ (R07168, EC 1.5.1.54). Catalysed by methylenetetrahydrofolate reductase (NADH): metF (DM82_2990).
L-4-Hydroxyphenylglycine + L-Arginine + L-Serine <=> Nocardicin G. 5 ATP + 3 L-4-Hydroxyphenylglycine + L-Arginine + L-Serine + H2O <=> 5 AMP + 5 Diphosphate + Nocardicin G + L-4-Hydroxyphenylglycyl-L-arginine (R10880). Catalysed by MbtH protein: DM82_1259, DM82_1684, mbtH (DM82_4024), DM82_5251.
2-Dehydro-3-deoxy-D-gluconate <=> 2-Dehydro-3-deoxy-6-phospho-D-gluconate. ATP + 2-Dehydro-3-deoxy-D-gluconate <=> ADP + 2-Dehydro-3-deoxy-6-phospho-D-gluconate (R01541, EC 2.7.1.45). Catalysed by 2-dehydro-3-deoxygluconokinase: DM82_1407, DM82_1448.
5-Aminopentanal <=> 5-Aminopentanoate. 5-Aminopentanal + NAD+ + H2O <=> 5-Aminopentanoate + NADH + H+ (R12215, EC 1.2.1.19). Catalysed by aminobutyraldehyde dehydrogenase: prr (DM82_4312).
Phosphoenolpyruvate <=> 3-Phosphonopyruvate (R00661, EC 5.4.2.9). Catalysed by phosphoenolpyruvate phosphomutase: aepX (DM82_2520), aepX (DM82_4611), aepX (DM82_4705), aepX (DM82_5468).
3-Phosphonopyruvate <=> Phosphonoacetaldehyde. 3-Phosphonopyruvate <=> Phosphonoacetaldehyde + CO2 (R04053, EC 4.1.1.82). Catalysed by phosphonopyruvate decarboxylase: aepY (DM82_4610), aepY (DM82_4704).
Thiamin monophosphate <=> Thiamine. Thiamin monophosphate + H2O <=> Thiamine + Orthophosphate (R02135, EC 3.1.3.1, 3.1.3.100). Catalysed by alkaline phosphatase: DM82_3575, DM82_3576; ribosome biogenesis GTPase / thiamine phosphate phosphatase: rsgA (DM82_2109).
2-trans,6-trans-Farnesal <=> Farnesoic acid. 2-trans,6-trans-Farnesal + NAD+ + H2O <=> Farnesoic acid + NADH + H+ (R08146, EC 1.2.1.3). Catalysed by aldehyde dehydrogenase (NAD+): DM82_1437, DM82_450.
3-Ureidopropionate <=> beta-Alanine. 3-Ureidopropionate + H2O <=> beta-Alanine + CO2 + Ammonia (R00905, EC 3.5.1.6). Catalysed by beta-ureidopropionase / N-carbamoyl-L-amino-acid hydrolase: DM82_4900, DM82_503, DM82_5032.
(R)-3-Ureidoisobutyrate <=> (R)-3-Amino-2-methylpropanoate. (R)-3-Ureidoisobutyrate + H2O <=> (R)-3-Amino-2-methylpropanoate + CO2 + Ammonia (R04666, EC 3.5.1.6). Catalysed by beta-ureidopropionase / N-carbamoyl-L-amino-acid hydrolase: DM82_4900, DM82_503, DM82_5032.
Nicotinate <=> 6-Hydroxynicotinate. Nicotinate + H2O + 2 Ferricytochrome <=> 6-Hydroxynicotinate + 2 Ferrocytochrome + 2 H+ (R09473, EC 1.17.2.1). Catalysed by nicotinate dehydrogenase subunit A: DM82_4532; nicotinate dehydrogenase subunit B: DM82_4531.
Maleamate <=> Maleic acid. Maleic acid + Ammonia <=> Maleamate + H2O (R03540, EC 3.5.1.107). Catalysed by maleamate amidohydrolase: DM82_729.
L-Threonine <=> 2-Oxobutanoate. L-Threonine <=> 2-Oxobutanoate + Ammonia (R00996, EC 4.3.1.19). Catalysed by threonine dehydratase: psdht, ilvA.
(Gal)1 (GlcNAc)2 (S)1 <=> (Gal)1 (GlcNAc)1 (S)1. G13074 + H2O <=> G01391 + N-Acetyl-D-glucosamine (R07809, EC 3.2.1.52). Catalysed by hexosaminidase: DM82_365, chb (DM82_3714).
(Gal)1 (GlcNAc)2 (S)2 <=> (Gal)1 (GlcNAc)1 (S)1. G13073 + H2O <=> G01391 + N-Acetyl-D-glucosamine 6-sulfate (R07810, EC 3.2.1.52). Catalysed by hexosaminidase: DM82_365, chb.
S-Adenosyl-L-homocysteine <=> S-Ribosyl-L-homocysteine. S-Adenosyl-L-homocysteine + H2O <=> S-Ribosyl-L-homocysteine + Adenine (R00194, EC 3.2.2.9). Catalysed by adenosylhomocysteine nucleosidase: mtnN.
7,8-Dihydroneopterin 3'-triphosphate <=> 6-Pyruvoyltetrahydropterin. 7,8-Dihydroneopterin 3'-triphosphate <=> 6-Pyruvoyltetrahydropterin + Triphosphate (R04286, EC 4.2.3.12). Catalysed by 6-pyruvoyltetrahydropterin/6-carboxytetrahydropterin synthase: queD.
Ammonia <=> L-Glutamine. ATP + L-Glutamate + Ammonia <=> ADP + Orthophosphate + L-Glutamine (R00253, EC 6.3.1.2). Catalysed by glutamine synthetase: glnA (DM82_1923), DM82_1951, glnA (DM82_3778), DM82_4569, DM82_5360.
(2R)-3-Sulfolactate <=> 3-Sulfopyruvate. (2R)-3-Sulfolactate + NAD+ <=> 3-Sulfopyruvate + NADH + H+ (R07136, EC 1.1.1.37). Catalysed by malate dehydrogenase: mdh.
L-Aspartate 4-semialdehyde <=> L-2,4-Diaminobutanoate. L-Glutamate + L-Aspartate 4-semialdehyde <=> 2-Oxoglutarate + L-2,4-Diaminobutanoate (R06977, EC 2.6.1.76). Catalysed by diaminobutyrate-2-oxoglutarate transaminase: DM82_3691.
3-Oxopropanoate <=> Acetyl-CoA. 3-Oxopropanoate + CoA + NAD+ <=> Acetyl-CoA + CO2 + NADH + H+ (R00705, EC 1.2.1.18, 1.2.1.27). Catalysed by malonate-semialdehyde dehydrogenase (acetylating) / methylmalonate-semialdehyde dehydrogenase: mmsA (DM82_3145), mmsA (DM82_4714), mmsA (DM82_4845).
3-Oxopropanoate <=> Acetyl-CoA. 3-Oxopropanoate + CoA + NADP+ <=> Acetyl-CoA + CO2 + NADPH + H+ (R00706, EC 1.2.1.18). Catalysed by malonate-semialdehyde dehydrogenase (acetylating) / methylmalonate-semialdehyde dehydrogenase: mmsA.
Reduced FMN <=> FMN. Reduced FMN + NAD+ <=> FMN + NADH + H+ (R05705, EC 1.5.1.36). Catalysed by flavin reductase (NADH): hpaC (DM82_6338).
D-Altronate <=> 2-Dehydro-3-deoxy-D-gluconate. D-Altronate <=> 2-Dehydro-3-deoxy-D-gluconate + H2O (R01540, EC 4.2.1.7). Catalysed by altronate dehydratase large subunit: DM82_4910.
dTDP-3,4-dioxo-2,6-dideoxy-D-glucose <=> dTDP-3-amino-2,3,6-trideoxy-4-keto-D-glucose. dTDP-3,4-dioxo-2,6-dideoxy-D-glucose + L-Glutamate <=> dTDP-3-amino-2,3,6-trideoxy-4-keto-D-glucose + 2-Oxoglutarate (R06631, EC 2.6.1.-). Catalysed by dTDP-3-amino-2,3,6-trideoxy-4-keto-D-glucose/dTDP-3-amino-3,4,6-trideoxy-alpha-D-glucose/dTDP-2,6-dideoxy-D-kanosamine transaminase: DM82_922.
3-Aminopropanal <=> beta-Alanine. 3-Aminopropanal + NAD+ + H2O <=> beta-Alanine + NADH + H+ (R00904, EC 1.2.1.3). Catalysed by aldehyde dehydrogenase (NAD+): DM82_1437, DM82_450.
8-Amino-7-(carboxyamino)nonanoate <=> Dethiobiotin. 8-Amino-7-(carboxyamino)nonanoate + ATP <=> Dethiobiotin + ADP + Orthophosphate (R12934, EC 6.3.3.3). Catalysed by dethiobiotin synthetase: bioD.
L-Histidine <=> Hercynine. L-Histidine + 3 S-Adenosyl-L-methionine + H+ <=> Hercynine + 3 S-Adenosyl-L-homocysteine (R01169, EC 2.1.1.44). Catalysed by L-histidine Nalpha-methyltransferase: egtD (DM82_4806).
UDP-N-acetyl-alpha-D-glucosamine <=> UDP-N-acetyl-2-amino-2-deoxy-D-glucuronate. UDP-N-acetyl-alpha-D-glucosamine + 2 NAD+ + H2O <=> UDP-N-acetyl-2-amino-2-deoxy-D-glucuronate + 2 NADH + 2 H+ (R00421, EC 1.1.1.136). Catalysed by UDP-N-acetyl-D-glucosamine dehydrogenase: DM82_847.
1D-myo-Inositol 3-phosphate <=> myo-Inositol. 1D-myo-Inositol 3-phosphate + H2O <=> myo-Inositol + Orthophosphate (R01187, EC 3.1.3.25). Catalysed by myo-inositol-1(or 4)-monophosphatase: DM82_1852.
N4-Acetylaminobutanal <=> 4-Acetamidobutanoate. N4-Acetylaminobutanal + NAD+ + H2O <=> 4-Acetamidobutanoate + NADH + H+ (R05050, EC 1.2.1.3). Catalysed by aldehyde dehydrogenase (NAD+): DM82_1437, DM82_450.
L-Tyrosine <=> 3,4-Dihydroxy-L-phenylalanine. L-Tyrosine + Oxygen <=> 3,4-Dihydroxy-L-phenylalanine + H2O (R00731, EC 1.14.18.1). Catalysed by tyrosinase: melC2 (DM82_4935), melO (DM82_5976).
L-Arginine <=> Guanidinoacetate. L-Arginine + Glycine <=> L-Ornithine + Guanidinoacetate (R00565, EC 2.1.4.1). Catalysed by glycine amidinotransferase: gatm (DM82_841).
(S)-Malate <=> Pyruvate + CO2. (S)-Malate + NADP+ <=> Pyruvate + CO2 + NADPH + H+ (R00216, EC 1.1.1.40). Catalysed by malate dehydrogenase (oxaloacetate-decarboxylating)(NADP+): DM82_2621, maeB (DM82_2956).
1-Acyl-sn-glycerol 3-phosphate <=> Phosphatidate. Phosphatidate + CoA <=> 1-Acyl-sn-glycerol 3-phosphate + Acyl-CoA (R02241, EC 2.3.1.51). Catalysed by 1-acyl-sn-glycerol-3-phosphate acyltransferase: DM82_2350, DM82_93.
dTDP-3-oxo-4,6-dideoxy-D-glucose <=> dTDP-3-amino-3,4,6-trideoxy-D-glucose. dTDP-3-oxo-4,6-dideoxy-D-glucose + L-Glutamate <=> dTDP-3-amino-3,4,6-trideoxy-D-glucose + 2-Oxoglutarate (R06426, EC 2.6.1.106). Catalysed by dTDP-3-amino-2,3,6-trideoxy-4-keto-D-glucose/dTDP-3-amino-3,4,6-trideoxy-alpha-D-glucose/dTDP-2,6-dideoxy-D-kanosamine transaminase: DM82_922.
dTDP-3-oxo-2,6-dideoxy-D-glucose <=> dTDP-2,6-dideoxy-D-kanosamine (R08928). Catalysed by dTDP-3-amino-2,3,6-trideoxy-4-keto-D-glucose/dTDP-3-amino-3,4,6-trideoxy-alpha-D-glucose/dTDP-2,6-dideoxy-D-kanosamine transaminase: DM82_922.
(S)-1-Pyrroline-5-carboxylate <=> L-Proline. L-Proline + NAD+ <=> (S)-1-Pyrroline-5-carboxylate + NADH + H+ (R01248, EC 1.5.1.2). Catalysed by pyrroline-5-carboxylate reductase: DM82_2177, proC.
